iNF518 (Fxe/biomodels): Tyrosine Tryptophan and Phenylalanine Metabolism
Organism: Lactococcus lactis
3 reactions and 4 genes.

- D Erythrose 4 phosphate + H2O + Phosphoenolpyruvate → 2 Dehydro 3 deoxy D arabino heptonate 7 phosphate + Phosphate in the cytoplasm. 3 deoxy D arabino heptulosonate 7 phosphate synthetase, encoded by llmg_0125 or llmg_1227.
- 3_Dehydroquinate ⇌ 3_Dehydroshikimate + H2O in the cytoplasm. 3 dehydroquinate dehydratase, encoded by llmg_0782.
- 3_Dehydroshikimate + H + Nicotinamide adenine dinucleotide phosphate reduced ⇌ Nicotinamide adenine dinucleotide phosphate + Shikimate in the cytoplasm. shikimate dehdrogenase, encoded by llmg_1939.